Model Exported from COBRA Toolbox (emilpaulitz/PCM): MetaCyc:L-lysine biosynthesis VI
Organism: an organism or community that the file does not name
7 reactions and 38 genes.

1. ATP:L-aspartate 4-phosphotransferase, EC 2.7.2.4
   Adenosine 5-triphosphate + Aspartate => Adenosine 5-diphosphate + Aspartyl-4-phosphate  (chloroplast)
   Genes: CFC21_043669 or CFC21_043671 or CFC21_054149 or CFC21_065542 or CFC21_075082 or CFC21_077259 or CFC21_080460 or CFC21_080954 or lcl_CM022220.1_prot_KAF7045001.1_4195 or lcl_CM022224.1_prot_KAF7069455.1_6788 or lcl_CM022225.1_prot_KAF7075703.1_6189 or lcl_CM022225.1_prot_KAF7075704.1_6188 or lcl_CM022225.1_prot_KAF7076279.1_6782 or lcl_CM022225.1_prot_KAF7076280.1_6783 or lcl_CM022225.1_prot_KAF7076281.1_6781

2. L-Aspartate-4-semialdehyde:NADP+ oxidoreductase (phosphorylating), EC 1.2.1.11
   NADP+ + Orthophosphate + Aspartate 4-semialdehyde <=> NADPH + H+, proton + Aspartyl-4-phosphate  (chloroplast)
   Genes: CFC21_067765 or CFC21_073636 or CFC21_079605

3. LL-2,6-diaminoheptanedioate:2-oxoglutarate aminotransferase, EC 2.6.1.83
   alpha-Ketoglutarate, 2-Oxoglutarate + Diaminopimelate <=> H2O, water + Glutamate + H+, proton + 2,3,4,5-Tetrahydrodipicolinate  (chloroplast)
   Genes: CFC21_051957 or CFC21_057865 or CFC21_099774 or CFC21_104805 or CFC21_111009 or lcl_CM022220.1_prot_KAF7042316.1_1416 or lcl_CM022229.1_prot_KAF7098003.1_5738

4. DAP aminotransferase, EC 2.6.1.83
   H2O, water + Glutamate + H+, proton + 2,3,4,5-Tetrahydrodipicolinate => alpha-Ketoglutarate, 2-Oxoglutarate + Diaminopimelate  (chloroplast)
   Genes: CFC21_051957 or CFC21_057865 or CFC21_099774 or CFC21_104805 or CFC21_111009 or lcl_CM022220.1_prot_KAF7042316.1_1416 or lcl_CM022229.1_prot_KAF7098003.1_5738

5. LL-2,6-Diaminoheptanedioate 2-epimerase, EC 5.1.1.7
   Diaminopimelate <=> meso-Diaminopimelate  (chloroplast)
   Genes: CFC21_064592 or CFC21_070373 or CFC21_076334

6. DAP decarboxylase, EC 4.1.1.20
   H+, proton + meso-Diaminopimelate => CO2, carbon dioxide + Lysine  (chloroplast)
   Genes: CFC21_082617 or CFC21_087381 or CFC21_091849 or lcl_CM022226.1_prot_KAF7078140.1_1485 or lcl_CM022227.1_prot_KAF7083611.1_1906 or lcl_CM022228.1_prot_KAF7088780.1_1362

7. Tetrahydrodipicolinate synthase, EC 4.3.3.7
   Pyruvate + Aspartate 4-semialdehyde => H2O, water + H+, proton + (2S,4S)-4-Hydroxy-2,3,4,5-tetrahydrodipicolinate  (chloroplast)
   Genes: CFC21_018323 or CFC21_031089 or CFC21_032266 or CFC21_057638

Genes: CFC21_043669, CFC21_043671, CFC21_054149, CFC21_065542, CFC21_075082, CFC21_077259, CFC21_080460, CFC21_080954, lcl_CM022220.1_prot_KAF7045001.1_4195, lcl_CM022224.1_prot_KAF7069455.1_6788, lcl_CM022225.1_prot_KAF7075703.1_6189, lcl_CM022225.1_prot_KAF7075704.1_6188, lcl_CM022225.1_prot_KAF7076279.1_6782, lcl_CM022225.1_prot_KAF7076280.1_6783, lcl_CM022225.1_prot_KAF7076281.1_6781, CFC21_067765, CFC21_073636, CFC21_079605, CFC21_064592, CFC21_070373, CFC21_076334, CFC21_051957, CFC21_057865, CFC21_099774, CFC21_104805, CFC21_111009, lcl_CM022220.1_prot_KAF7042316.1_1416, lcl_CM022229.1_prot_KAF7098003.1_5738, CFC21_018323, CFC21_031089, CFC21_032266, CFC21_057638, CFC21_082617, CFC21_087381, CFC21_091849, lcl_CM022226.1_prot_KAF7078140.1_1485, lcl_CM022227.1_prot_KAF7083611.1_1906, lcl_CM022228.1_prot_KAF7088780.1_1362